Nucleotide Metabolism in Clostridium clariflavum DSM 19732
Subsystem of EMBL GEMs Clostridium clariflavum DSM 19732, a genome-scale metabolic model of Clostridium clariflavum DSM 19732. It holds 4 reactions and 4 genes.
The model file names no subsystems; reactions are grouped by the subsystem or pathway that their identifiers have in BiGG, VMH, KEGG or MetaCyc, so a group may be only a fragment of its pathway.

1. Adenylate kinase (Inorganic triphosphate), EC 2.7.4.3
   AMP + Inorganic triphosphate ⇌ ADP + Diphosphate  (cytosol)
   Genes: WP_014256823.1

2. CMP deaminase, EC 3.5.4.12
   CMP + H+ + H2O → Ammonium + UMP  (cytosol)
   Genes: WP_014253664.1

3. CTP synthase  NH3, EC 6.3.4.2
   ATP + Ammonium + UTP → ADP + CTP + 2 H+ + Phosphate  (cytosol)
   Genes: WP_014253972.1

4. 5-Methylcytosine aminohydrolase, EC 3.5.4.1
   H+ + H2O + 5-Methylcytosine ⇌ Ammonium + Thymine  (cytosol)
   Genes: WP_041715328.1

Genes: WP_014256823.1, WP_014253664.1, WP_014253972.1, WP_041715328.1